One subsystem of Diaphorobacter-nitroreducens (paromita98/RECONSTRUCTION-OF-GENOME-SCALE-METABOLIC-MODEL), a genome-scale metabolic model of Diaphorobacter nitroreducens: 10 reactions and 6 genes.

1. glutamate racemase, EC 5.1.1.3
   L-Glutamate ⇌ D-Glutamate  (cytosol)

2. UDP-N-acetylmuramoyl-L-alanine:D-glutamate ligase(ADP-forming), EC 6.3.2.9
   ATP + D-Glutamate + UDP-N-acetylmuramoyl-L-alanine → Phosphate + H+ + ADP + UDP-N-acetylmuramoyl-L-alanyl-D-glutamate  (cytosol)
   Genes: NZ_CP016278_1_3819405_3820886

3. UDP-N-acetylmuramoyl-L-alanyl-D-glutamate:(L)-meso-2,6-diaminoheptanedioate gamma-ligase (ADP-forming), EC 6.3.2.13
   ATP + meso-2,6-Diaminopimelate + UDP-N-acetylmuramoyl-L-alanyl-D-glutamate → Phosphate + H+ + ADP + UDP-N-acetylmuramoyl-L-alanyl-D-gamma-glutamyl-meso-2-6-diaminopimelate  (cytosol)
   Genes: NZ_CP016278_1_3814884_3816383

4. UDP-N-acetylmuramoyl-L-alanyl-D-glutamyl-meso-2,6-diaminoheptanedioate:D-alanyl-D-alanine ligase(ADP-forming), EC 6.3.2.10
   ATP + Ala-Ala + UDP-N-acetylmuramoyl-L-alanyl-D-gamma-glutamyl-meso-2-6-diaminopimelate → Phosphate + H+ + ADP + UDP-N-acetylmuramoyl-L-alanyl-D-glutamyl-6-carboxy-L-lysyl-D-alanyl- D-alanine  (cytosol)

5. Phosphoenolpyruvate:UDP-N-acetyl-D-glucosamine 1-carboxyvinyl-transferase, EC 2.5.1.7
   Phosphoenolpyruvate + UDP-N-acetylglucosamine → Phosphate + UDP-N-acetylglucosamine enolpyruvate  (cytosol)
   Genes: NZ_CP016278_1_2417735_2416416

6. UDP-N-acetylmuramate:NADP+ oxidoreductase, EC 1.3.1.98, 1.1.1.158
   H+ + NADH + UDP-N-acetylglucosamine enolpyruvate → NAD + UDP-MurNAc  (cytosol)
   Genes: NZ_CP016278_1_548213_549256

7. UDP-N-acetylmuramate:L-alanine ligase (ADP-forming), EC 6.3.2.8
   ATP + L-Alanine + UDP-MurNAc → Phosphate + H+ + ADP + UDP-N-acetylmuramoyl-L-alanine  (cytosol)
   Genes: NZ_CP016278_1_3823472_3824842

8. UDP-N-acetylmuramate:NADP+ oxidoreductase, EC 1.3.1.98, 1.1.1.158
   H+ + NADPH + UDP-N-acetylglucosamine enolpyruvate → NADP + UDP-MurNAc  (cytosol)
   Genes: NZ_CP016278_1_548213_549256

9. D-AlanineD-Alanine ligase (ADP-forming), EC 6.3.2.4
   ATP + 2 D-Alanine → Phosphate + H+ + ADP + Ala-Ala  (cytosol)
   Genes: NZ_CP016278_1_3824938_3825852

10. UDP-N-acetylmuramoyl-L-alanyl-D-glutamyl-L-lysine:alanyl-D-alanine ligase (ADP-forming), EC 6.3.2.10
   ATP + Ala-Ala + UDP-N-acetylmuramoyl-L-alanyl-D-glutamyl-L-lysine → Phosphate + H+ + ADP + UDP-N-acetylmuramoyl-L-alanyl-D-glutamyl-L-lysyl-D-alanyl-D-alanine  (cytosol)

Subsystem: UDP-N-acetylmuramoyl-pentapeptide biosynthesis I (meso-diaminopimelate containing)